Ubiquinone and other terpenoid-quinone biosynthesis in Listeria grayi DSM 20601
Subsystem of Listeria_grayi_DSM_20601 (opencobra/cobratoolbox), a genome-scale metabolic model of Listeria grayi DSM 20601. It holds 9 reactions and 8 genes.

1. S-adenosylmethione:2-demthylmenaquinone methyltransferase (menaquinone 8)
   S-Adenosyl-L-methionine + 2-Demethylmenaquinone 8 <=> H+ + S-Adenosyl-L-homocysteine + Menaquinone 8  (cytosol)
   Genes: 525367.9.peg.1713

2. 2-heptaprenyl-1,4-naphthoquinone methyltransferase (EC 2.1.1.163)
   S-Adenosyl-L-methionine + Demethylphylloquinone <=> H+ + S-Adenosyl-L-homocysteine + phylloquinone  (cytosol)
   Genes: 525367.9.peg.1713 or 525367.9.peg.1713 or 525367.9.peg.307

3. isochorismate synthase, EC 5.4.4.2
   chorismate <=> Isochorismate  (cytosol)
   Genes: 525367.9.peg.626

4. 2-succinyl-5-enolpyruvyl-6-hydroxy-3-cyclohexene-1-carboxylic-acid synthase
   H+ + 2-Oxoglutarate + Isochorismate => CO2 + 2-Succinyl-5-enolpyruvyl-6-hydroxy-3-cyclohexene-1-carboxylate  (cytosol)
   Genes: 525367.9.peg.625

5. O-succinylbenzoate-CoA synthase, EC 4.2.1.113
   2-Succinyl-6-hydroxy-2,4-cyclohexadiene-1-carboxylate => H2O + o-Succinylbenzoate  (cytosol)
   Genes: 525367.9.peg.2200

6. o-succinylbenzoate-CoA ligase, EC 6.2.1.26
   CoA + ATP + o-Succinylbenzoate => AMP + Diphosphate + O-Succinylbenzoyl-CoA  (cytosol)
   Genes: 525367.9.peg.622

7. naphthoate synthase, EC 4.1.3.36
   O-Succinylbenzoyl-CoA => CoA + 1,4-Dihydroxy-2-naphthoate  (cytosol)
   Genes: 525367.9.peg.623

8. 1,4-dihydroxy-2-naphthoate octaprenyltransferase (EC 2.5.1.74)
   1,4-Dihydroxy-2-naphthoate + Phytyl diphosphate <=> H+ + CO2 + Diphosphate + Demethylphylloquinone  (cytosol)
   Genes: 525367.9.peg.627

9. 1,4-dihydroxy-2-naphthoate octaprenyltransferase, EC 2.5.1.74
   H+ + 1,4-Dihydroxy-2-naphthoate + all-trans-Octaprenyl diphosphate => CO2 + Diphosphate + 2-Demethylmenaquinol 8  (cytosol)
   Genes: 525367.9.peg.627